One subsystem of AGORA2 Staphylococcus lugdunensis M23590, a genome-scale metabolic model of Staphylococcus lugdunensis M23590, version 2.01: 3 reactions and 3 genes.

reaction | equation | compartment | EC | gene rule | PMID
Sphingomyelin Phosphodiesterase | H2O + sphingomyelin betaine → choline phosphate(1-) + N-acylsphingosine + H+ | cytosol | 3.1.4.12 | HMPREF0790_RS07655 or HMPREF0790_RS03755 | -
S-Adenosyl-L-Methionine:Phosphodimethylethanolamine N-Methyltransferase | Phosphodimethylethanolamine + S-Adenosyl-L-methionine ⇌ S-Adenosyl-L-homocysteine + choline phosphate(1-) | cytosol | 2.1.1.103 | WP_002460282.1 | -
S-Adenosyl-L-Methionine:Methylethanolamine Phosphate N-Methyltransferase | N-methylethanolaminium phosphate(1-) + S-Adenosyl-L-methionine ⇌ Phosphodimethylethanolamine + S-Adenosyl-L-homocysteine + 2 H+ | cytosol | 2.1.1.103 | WP_002460282.1 | -

Genes: HMPREF0790_RS07655, HMPREF0790_RS03755, WP_002460282.1

Subsystem: Sphingolipid metabolism